One subsystem of The Consensus Genome-Scale Metabolic Model of Yeast (SysBioChalmers/MESBcourse), a genome-scale metabolic model of Saccharomyces cerevisiae S288C: 3 reactions.
The model file names no subsystems; reactions are grouped by the subsystem or pathway that their identifiers have in BiGG, VMH, KEGG or MetaCyc, so a group may be only a fragment of its pathway.

Boundary reactions, extracellular, leaves the system: hydrogen sulfide; alkanesulfonate; taurocholate.

Subsystem: Exchange reaction